Pathway: Biosynthesis of amino acids - Pseudomonas moorei
KEGG pathway pmor01230
Organism: Pseudomonas moorei (Prokaryotes > Bacteria > other Gammaproteobacteria > Pseudomonas)
The steps and any description are KEGG's general ones. This genome's genes are matched to them by orthology.
Class: Pathway map

This map presents a modular architecture of the biosynthesis pathways of twenty amino acids, which may be viewed as consisting of the core part and its extensions. The core part is the KEGG module for conversion of three-carbon compounds from glyceraldehyde-3P to pyruvate, together with the pathways around serine and glycine. This KEGG module is the most conserved one in the KEGG MODULE database and is found in almost all the completely sequenced genomes. The extensions are the pathways containing the reaction modules RM001, RM033, RM032, and RM002 for biosynthesis of branched-chain amino acids (left) and basic amino acids (bottom), and the pathways for biosynthesis of histidine and aromatic amino acids (top right). It is interesting to note that the so-called essential amino acids that cannot be synthesized in human and other organisms generally appear in these extensions. Furthermore, the bottom extension of basic amino acids appears to be most divergent containing multiple pathways for lysine biosynthesis and multiple gene sets for arginine biosynthesis.

## Valine/isoleucine biosynthesis, pyruvate => valine / 2-oxobutanoate => isoleucine (module M00019, complete in this genome)
1. Pyruvate => (S)-2-Acetolactate. (S)-2-Acetolactate + CO2 <=> 2 Pyruvate (R00226, EC 2.2.1.6). Catalysed by acetolactate synthase I/II/III large subunit: PMm318_A00660, PMm318_A03410, PMm318_A21340; acetolactate synthase I/III small subunit: ilvN (PMm318_A03400).
2. (S)-2-Acetolactate <=> 3-Hydroxy-3-methyl-2-oxobutanoic acid (R05071, EC 1.1.1.86). Catalysed by ketol-acid reductoisomerase: ilvC (PMm318_A03390).
3. 3-Hydroxy-3-methyl-2-oxobutanoic acid => (R)-2,3-Dihydroxy-3-methylbutanoate. (R)-2,3-Dihydroxy-3-methylbutanoate + NADP+ <=> 3-Hydroxy-3-methyl-2-oxobutanoic acid + NADPH + H+ (R04440, EC 1.1.1.86). Catalysed by ketol-acid reductoisomerase: ilvC.
- Alternative to steps 2-3: (S)-2-Acetolactate => (R)-2,3-Dihydroxy-3-methylbutanoate. (R)-2,3-Dihydroxy-3-methylbutanoate + NADP+ <=> (S)-2-Acetolactate + NADPH + H+ (R04439, EC 1.1.1.86). Catalysed by ketol-acid reductoisomerase: ilvC.
4. (R)-2,3-Dihydroxy-3-methylbutanoate => 3-Methyl-2-oxobutanoic acid. (R)-2,3-Dihydroxy-3-methylbutanoate <=> 3-Methyl-2-oxobutanoic acid + H2O (R04441, EC 4.2.1.9). Catalysed by dihydroxy-acid dehydratase: ilvD_1 (PMm318_A08980), ilvD_2 (PMm318_A33460).
5. 3-Methyl-2-oxobutanoic acid <=> L-Valine. L-Valine + 2-Oxoglutarate <=> 3-Methyl-2-oxobutanoic acid + L-Glutamate (R01214, EC 2.6.1.42). Catalysed by branched-chain amino acid aminotransferase: PMm318_A21230, PMm318_A47060.
6. New starting compound: 2-Oxobutanoate => (S)-2-Aceto-2-hydroxybutanoate. Pyruvate + 2-Oxobutanoate <=> (S)-2-Aceto-2-hydroxybutanoate + CO2 (R08648, EC 2.2.1.6). Catalysed by acetolactate synthase I/II/III large subunit: PMm318_A00660, PMm318_A03410, PMm318_A21340; acetolactate synthase I/III small subunit: ilvN.
7. (S)-2-Aceto-2-hydroxybutanoate <=> (R)-3-Hydroxy-3-methyl-2-oxopentanoate (R05069, EC 1.1.1.86). Catalysed by ketol-acid reductoisomerase: ilvC.
8. (R)-3-Hydroxy-3-methyl-2-oxopentanoate => (R)-2,3-Dihydroxy-3-methylpentanoate. (R)-2,3-Dihydroxy-3-methylpentanoate + NADP+ <=> (R)-3-Hydroxy-3-methyl-2-oxopentanoate + NADPH + H+ (R05068, EC 1.1.1.86). Catalysed by ketol-acid reductoisomerase: ilvC.
9. (R)-2,3-Dihydroxy-3-methylpentanoate => (S)-3-Methyl-2-oxopentanoic acid. (R)-2,3-Dihydroxy-3-methylpentanoate <=> (S)-3-Methyl-2-oxopentanoic acid + H2O (R05070, EC 4.2.1.9). Catalysed by dihydroxy-acid dehydratase: ilvD_1, ilvD_2.
10. (S)-3-Methyl-2-oxopentanoic acid <=> L-Isoleucine. L-Isoleucine + 2-Oxoglutarate <=> (S)-3-Methyl-2-oxopentanoic acid + L-Glutamate (R02199, EC 2.6.1.42). Catalysed by branched-chain amino acid aminotransferase: PMm318_A21230, PMm318_A47060.

## Lysine biosynthesis, succinyl-DAP pathway, aspartate => lysine (module M00016, complete in this genome)
1. L-Aspartate => 4-Phospho-L-aspartate. ATP + L-Aspartate <=> ADP + 4-Phospho-L-aspartate (R00480, EC 2.7.2.4). Catalysed by aspartate kinase: PMm318_A59460.
2. 4-Phospho-L-aspartate => L-Aspartate 4-semialdehyde. L-Aspartate 4-semialdehyde + Orthophosphate + NADP+ <=> 4-Phospho-L-aspartate + NADPH + H+ (R02291, EC 1.2.1.11). Catalysed by aspartate-semialdehyde dehydrogenase: asd (PMm318_A30680).
3. L-Aspartate 4-semialdehyde => (2S,4S)-4-Hydroxy-2,3,4,5-tetrahydrodipicolinate. L-Aspartate 4-semialdehyde + Pyruvate <=> (2S,4S)-4-Hydroxy-2,3,4,5-tetrahydrodipicolinate + H2O (R10147, EC 4.3.3.7). Catalysed by 4-hydroxy-tetrahydrodipicolinate synthase: dapA_1 (PMm318_A25470), dapA_2 (PMm318_A33080), dapA_3 (PMm318_A34700).
4. (2S,4S)-4-Hydroxy-2,3,4,5-tetrahydrodipicolinate => 2,3,4,5-Tetrahydrodipicolinate. 2,3,4,5-Tetrahydrodipicolinate + NAD+ + H2O <=> (2S,4S)-4-Hydroxy-2,3,4,5-tetrahydrodipicolinate + NADH + H+ (R04198, EC 1.17.1.8). Catalysed by 4-hydroxy-tetrahydrodipicolinate reductase: dapB (PMm318_A19500). Alternatively: 2,3,4,5-Tetrahydrodipicolinate + NADP+ + H2O <=> (2S,4S)-4-Hydroxy-2,3,4,5-tetrahydrodipicolinate + NADPH + H+ (R04199, EC 1.17.1.8). Catalysed by 4-hydroxy-tetrahydrodipicolinate reductase: dapB.
5. 2,3,4,5-Tetrahydrodipicolinate => N-Succinyl-2-L-amino-6-oxoheptanedioate. Succinyl-CoA + 2,3,4,5-Tetrahydrodipicolinate + H2O <=> CoA + N-Succinyl-2-L-amino-6-oxoheptanedioate (R04365, EC 2.3.1.117). Catalysed by 2,3,4,5-tetrahydropyridine-2,6-dicarboxylate N-succinyltransferase: dapD (PMm318_A23210).
6. N-Succinyl-2-L-amino-6-oxoheptanedioate => N-Succinyl-LL-2,6-diaminoheptanedioate. N-Succinyl-LL-2,6-diaminoheptanedioate + 2-Oxoglutarate <=> N-Succinyl-2-L-amino-6-oxoheptanedioate + L-Glutamate (R04475, EC 2.6.1.17). Catalysed by acetylornithine/N-succinyldiaminopimelate aminotransferase: PMm318_A07060, PMm318_A21460; N-succinyldiaminopimelate aminotransferase: dapC (PMm318_A23250).
7. N-Succinyl-LL-2,6-diaminoheptanedioate => LL-2,6-Diaminoheptanedioate. N-Succinyl-LL-2,6-diaminoheptanedioate + H2O <=> Succinate + LL-2,6-Diaminoheptanedioate (R02734, EC 3.5.1.18). Catalysed by succinyl-diaminopimelate desuccinylase: dapE (PMm318_A23160).
8. LL-2,6-Diaminoheptanedioate <=> meso-2,6-Diaminoheptanedioate (R02735, EC 5.1.1.7). Catalysed by diaminopimelate epimerase: dapF (PMm318_A10310).
9. meso-2,6-Diaminoheptanedioate => L-Lysine. meso-2,6-Diaminoheptanedioate <=> L-Lysine + CO2 (R00451, EC 4.1.1.20). Catalysed by diaminopimelate decarboxylase: lysA (PMm318_A10300), PMm318_A38140.

## Methionine biosynthesis, aspartate => homoserine => methionine (module M00017, complete in this genome)
1. L-Aspartate => 4-Phospho-L-aspartate. Reaction R00480 (PMm318_A59460), as in step 1 of module M00016.
2. 4-Phospho-L-aspartate => L-Aspartate 4-semialdehyde. Reaction R02291 (asd), as in step 2 of module M00016.
3. L-Aspartate 4-semialdehyde => L-Homoserine. L-Homoserine + NAD+ <=> L-Aspartate 4-semialdehyde + NADH + H+ (R01773, EC 1.1.1.3). Catalysed by homoserine dehydrogenase: PMm318_A01360, PMm318_A35970. Alternatively: L-Homoserine + NADP+ <=> L-Aspartate 4-semialdehyde + NADPH + H+ (R01775, EC 1.1.1.3). Catalysed by homoserine dehydrogenase: PMm318_A01360, PMm318_A35970.
4. L-Homoserine => O-Succinyl-L-homoserine. Succinyl-CoA + L-Homoserine <=> CoA + O-Succinyl-L-homoserine (R01777, EC 2.3.1.46). Catalysed by homoserine O-acetyltransferase/O-succinyltransferase: PMm318_A08660.
5. O-Succinyl-L-homoserine => L-Cystathionine. O-Succinyl-L-homoserine + L-Cysteine <=> L-Cystathionine + Succinate (R03260, EC 2.5.1.48). Catalysed by cystathionine gamma-synthase: megL (PMm318_A35920).
6. From the product of step 3: L-Homoserine => O-Phospho-L-homoserine. ATP + L-Homoserine <=> ADP + O-Phospho-L-homoserine (R01771, EC 2.7.1.39). Catalysed by phosphoserine / homoserine phosphotransferase: thrH (PMm318_A54840); homoserine kinase type II: PMm318_A12520.
7. O-Phospho-L-homoserine => L-Cystathionine. Reaction R13363. No gene is listed for this step.
8. L-Cystathionine => L-Homocysteine. L-Cystathionine + H2O <=> L-Homocysteine + Ammonia + Pyruvate (R01286, EC 4.4.1.13). Catalysed by cysteine-S-conjugate beta-lyase: PMm318_A43940.
9. L-Homocysteine => L-Methionine. 5-Methyltetrahydrofolate + L-Homocysteine <=> Tetrahydrofolate + L-Methionine (R00946, EC 2.1.1.13). Catalysed by 5-methyltetrahydrofolate--homocysteine methyltransferase: metH (PMm318_A38790). Alternatively: 5-Methyltetrahydropteroyltri-L-glutamate + L-Homocysteine <=> Tetrahydropteroyltri-L-glutamate + L-Methionine (R04405, EC 2.1.1.14). Catalysed by 5-methyltetrahydropteroyltriglutamate--homocysteine methyltransferase: metE (PMm318_A22460).

## Histidine biosynthesis, PRPP => histidine (module M00026, complete in this genome)
1. 5-Phospho-alpha-D-ribose 1-diphosphate => 1-(5-Phospho-D-ribosyl)-ATP. 1-(5-Phospho-D-ribosyl)-ATP + Diphosphate <=> ATP + 5-Phospho-alpha-D-ribose 1-diphosphate (R01071, EC 2.4.2.17). Catalysed by ATP phosphoribosyltransferase: hisG (PMm318_A20430); ATP phosphoribosyltransferase regulatory subunit: PMm318_A16970.
2. 1-(5-Phospho-D-ribosyl)-ATP => Phosphoribosyl-AMP. 1-(5-Phospho-D-ribosyl)-ATP + H2O <=> Phosphoribosyl-AMP + Diphosphate (R04035, EC 3.6.1.31). Catalysed by phosphoribosyl-ATP pyrophosphohydrolase: PMm318_A15360.
3. Phosphoribosyl-AMP => 5-(5-Phospho-D-ribosylaminoformimino)-1-(5-phosphoribosyl)-imidazole-4-carboxamide. Phosphoribosyl-AMP + H2O <=> 5-(5-Phospho-D-ribosylaminoformimino)-1-(5-phosphoribosyl)-imidazole-4-carboxamide (R04037, EC 3.5.4.19). Catalysed by phosphoribosyl-AMP cyclohydrolase: hisI (PMm318_A15370).
4. 5-(5-Phospho-D-ribosylaminoformimino)-1-(5-phosphoribosyl)-imidazole-4-carboxamide <=> N-(5'-Phospho-D-1'-ribulosylformimino)-5-amino-1-(5''-phospho-D-ribosyl)-4-imidazolecarboxamide (R04640, EC 5.3.1.16). Catalysed by phosphoribosylformimino-5-aminoimidazole carboxamide ribotide isomerase: hisA (PMm318_A14820).
5. N-(5'-Phospho-D-1'-ribulosylformimino)-5-amino-1-(5''-phospho-D-ribosyl)-4-imidazolecarboxamide => D-erythro-1-(Imidazol-4-yl)glycerol 3-phosphate. N-(5'-Phospho-D-1'-ribulosylformimino)-5-amino-1-(5''-phospho-D-ribosyl)-4-imidazolecarboxamide + L-Glutamine <=> D-erythro-1-(Imidazol-4-yl)glycerol 3-phosphate + 1-(5'-Phosphoribosyl)-5-amino-4-imidazolecarboxamide + L-Glutamate (R04558, EC 4.3.2.10). Catalysed by imidazole glycerol-phosphate synthase subunit HisF: hisF (PMm318_A14830); imidazole glycerol-phosphate synthase subunit HisH: hisH (PMm318_A14800).
6. D-erythro-1-(Imidazol-4-yl)glycerol 3-phosphate => 3-(Imidazol-4-yl)-2-oxopropyl phosphate. D-erythro-1-(Imidazol-4-yl)glycerol 3-phosphate <=> 3-(Imidazol-4-yl)-2-oxopropyl phosphate + H2O (R03457, EC 4.2.1.19). Catalysed by imidazoleglycerol-phosphate dehydratase: hisB (PMm318_A14790).
7. 3-(Imidazol-4-yl)-2-oxopropyl phosphate => L-Histidinol phosphate. L-Histidinol phosphate + 2-Oxoglutarate <=> 3-(Imidazol-4-yl)-2-oxopropyl phosphate + L-Glutamate (R03243, EC 2.6.1.9). Catalysed by histidinol-phosphate aminotransferase: hisC_1 (PMm318_A20450), hisC_2 (PMm318_A27740), PMm318_A39250.
8. L-Histidinol phosphate => L-Histidinol. L-Histidinol phosphate + H2O <=> L-Histidinol + Orthophosphate (R03013, EC 3.1.3.15). Catalysed by histidinol-phosphatase: PMm318_A09190, PMm318_A55560.
9. L-Histidinol => L-Histidinal. L-Histidinol + NAD+ <=> L-Histidinal + NADH + H+ (R03012, EC 1.1.1.23). Catalysed by histidinol dehydrogenase: hisD (PMm318_A20440).
10. L-Histidinal => L-Histidine. L-Histidinal + H2O + NAD+ <=> L-Histidine + NADH + H+ (R01163, EC 1.1.1.23). Catalysed by histidinol dehydrogenase: hisD.

## Shikimate pathway, phosphoenolpyruvate + erythrose-4P => chorismate (module M00022, complete in this genome)
1. Phosphoenolpyruvate + D-Erythrose 4-phosphate => 2-Dehydro-3-deoxy-D-arabino-heptonate 7-phosphate. Phosphoenolpyruvate + D-Erythrose 4-phosphate + H2O <=> 2-Dehydro-3-deoxy-D-arabino-heptonate 7-phosphate + Orthophosphate (R01826, EC 2.5.1.54). Catalysed by 3-deoxy-7-phosphoheptulonate synthase: PMm318_A28470, PMm318_A28660, PMm318_A39140.
2. 2-Dehydro-3-deoxy-D-arabino-heptonate 7-phosphate => 3-Dehydroquinate. 2-Dehydro-3-deoxy-D-arabino-heptonate 7-phosphate <=> 3-Dehydroquinate + Orthophosphate (R03083, EC 4.2.3.4). Catalysed by 3-dehydroquinate synthase: aroB (PMm318_A15640).
3. 3-Dehydroquinate => 3-Dehydroshikimate. 3-Dehydroquinate <=> 3-Dehydroshikimate + H2O (R03084, EC 4.2.1.10). Catalysed by 3-dehydroquinate dehydratase II: aroQ_1 (PMm318_A04500), aroQ_2 (PMm318_A17960).
4. 3-Dehydroshikimate => Shikimate. Shikimate + NADP+ <=> 3-Dehydroshikimate + NADPH + H+ (R02413, EC 1.1.1.25). Catalysed by shikimate dehydrogenase: aroE (PMm318_A12190), PMm318_A53060.
5. Shikimate => Shikimate 3-phosphate. ATP + Shikimate <=> ADP + Shikimate 3-phosphate (R02412, EC 2.7.1.71). Catalysed by shikimate kinase: aroK (PMm318_A15630).
6. Shikimate 3-phosphate => 5-O-(1-Carboxyvinyl)-3-phosphoshikimate. Phosphoenolpyruvate + Shikimate 3-phosphate <=> Orthophosphate + 5-O-(1-Carboxyvinyl)-3-phosphoshikimate (R03460, EC 2.5.1.19). Catalysed by cyclohexadieny/prephenate dehydrogenase / 3-phosphoshikimate 1-carboxyvinyltransferase: PMm318_A27750.
7. 5-O-(1-Carboxyvinyl)-3-phosphoshikimate => Chorismate. 5-O-(1-Carboxyvinyl)-3-phosphoshikimate <=> Chorismate + Orthophosphate (R01714, EC 4.2.3.5). Catalysed by chorismate synthase: aroC (PMm318_A55190).

## Tryptophan biosynthesis, chorismate => tryptophan (module M00023, complete in this genome)
1. Chorismate => Anthranilate. Chorismate + Ammonia <=> Anthranilate + Pyruvate + H2O (R00985, EC 4.1.3.27). Catalysed by anthranilate synthase component I: trpE (PMm318_A06590); anthranilate synthase component II: PMm318_A06580. Alternatively: Chorismate + L-Glutamine <=> Anthranilate + Pyruvate + L-Glutamate (R00986, EC 4.1.3.27). Catalysed by anthranilate synthase component I: trpE; anthranilate synthase component II: PMm318_A06580.
2. Anthranilate => N-(5-Phospho-D-ribosyl)anthranilate. N-(5-Phospho-D-ribosyl)anthranilate + Diphosphate <=> Anthranilate + 5-Phospho-alpha-D-ribose 1-diphosphate (R01073, EC 2.4.2.18). Catalysed by anthranilate phosphoribosyltransferase: trpD (PMm318_A06570).
3. N-(5-Phospho-D-ribosyl)anthranilate <=> 1-(2-Carboxyphenylamino)-1-deoxy-D-ribulose 5-phosphate (R03509, EC 5.3.1.24). Catalysed by phosphoribosylanthranilate isomerase: PMm318_A30720.
4. 1-(2-Carboxyphenylamino)-1-deoxy-D-ribulose 5-phosphate => Indoleglycerol phosphate. 1-(2-Carboxyphenylamino)-1-deoxy-D-ribulose 5-phosphate <=> Indoleglycerol phosphate + CO2 + H2O (R03508, EC 4.1.1.48). Catalysed by indole-3-glycerol phosphate synthase: trpC (PMm318_A06560).
5. Indoleglycerol phosphate => L-Tryptophan. L-Serine + Indoleglycerol phosphate <=> L-Tryptophan + D-Glyceraldehyde 3-phosphate + H2O (R02722, EC 4.2.1.20). Catalysed by tryptophan synthase alpha chain: trpA (PMm318_A12950); tryptophan synthase beta chain: trpB (PMm318_A12940).

## Ornithine biosynthesis, glutamate => ornithine (module M00028, complete in this genome)
1. L-Glutamate => N-Acetyl-L-glutamate. Acetyl-CoA + L-Glutamate <=> CoA + N-Acetyl-L-glutamate (R00259, EC 2.3.1.1). Catalysed by glutamate N-acetyltransferase / amino-acid N-acetyltransferase: argJ (PMm318_A00340); amino-acid N-acetyltransferase: argA (PMm318_A09590).
2. N-Acetyl-L-glutamate => N-Acetyl-L-glutamate 5-phosphate. ATP + N-Acetyl-L-glutamate <=> ADP + N-Acetyl-L-glutamate 5-phosphate (R02649, EC 2.7.2.8). Catalysed by acetylglutamate kinase: argB (PMm318_A10710).
3. N-Acetyl-L-glutamate 5-phosphate => N-Acetyl-L-glutamate 5-semialdehyde. N-Acetyl-L-glutamate 5-semialdehyde + Orthophosphate + NADP+ <=> N-Acetyl-L-glutamate 5-phosphate + NADPH + H+ (R03443, EC 1.2.1.38). Catalysed by N-acetyl-gamma-glutamyl-phosphate reductase: argC (PMm318_A06450).
4. N-Acetyl-L-glutamate 5-semialdehyde => N-Acetylornithine. N-Acetylornithine + 2-Oxoglutarate <=> N-Acetyl-L-glutamate 5-semialdehyde + L-Glutamate (R02283, EC 2.6.1.11). Catalysed by acetylornithine/N-succinyldiaminopimelate aminotransferase: PMm318_A07060, PMm318_A21460.
5. N-Acetylornithine => L-Ornithine. N-Acetylornithine + H2O <=> Acetate + L-Ornithine (R00669, EC 3.5.1.16). Catalysed by acetylornithine deacetylase: argE_1 (PMm318_A09600), argE_2 (PMm318_A48710). Alternatively: N-Acetylornithine + L-Glutamate <=> L-Ornithine + N-Acetyl-L-glutamate (R02282, EC 2.3.1.35). Catalysed by glutamate N-acetyltransferase / amino-acid N-acetyltransferase: argJ.

## Glycolysis, core module involving three-carbon compounds (module M00002, complete in this genome)
1. Glycerone phosphate <=> D-Glyceraldehyde 3-phosphate. D-Glyceraldehyde 3-phosphate <=> Glycerone phosphate (R01015, EC 5.3.1.1). Catalysed by triosephosphate isomerase (TIM): tpiA (PMm318_A19600).
2. D-Glyceraldehyde 3-phosphate <=> 3-Phospho-D-glyceroyl phosphate. D-Glyceraldehyde 3-phosphate + Orthophosphate + NAD+ <=> 3-Phospho-D-glyceroyl phosphate + NADH + H+ (R01061, EC 1.2.1.12). Catalysed by glyceraldehyde 3-phosphate dehydrogenase (phosphorylating): PMm318_A30120, gap (PMm318_A60440).
3. 3-Phospho-D-glyceroyl phosphate <=> 3-Phospho-D-glycerate. ATP + 3-Phospho-D-glycerate <=> ADP + 3-Phospho-D-glyceroyl phosphate (R01512, EC 2.7.2.3). Catalysed by phosphoglycerate kinase: PMm318_A08060.
4. 3-Phospho-D-glycerate <=> 2-Phospho-D-glycerate. 2-Phospho-D-glycerate <=> 3-Phospho-D-glycerate (R01518, EC 5.4.2.12). Catalysed by 2,3-bisphosphoglycerate-independent phosphoglycerate mutase: gpmI (PMm318_A14880).
5. 2-Phospho-D-glycerate <=> Phosphoenolpyruvate. 2-Phospho-D-glycerate <=> Phosphoenolpyruvate + H2O (R00658, EC 4.2.1.11). Catalysed by enolase 1/2/3: eno (PMm318_A23490).
6. Phosphoenolpyruvate => Pyruvate. ATP + Pyruvate <=> ADP + Phosphoenolpyruvate (R00200, EC 2.7.1.40). Catalysed by pyruvate kinase: pyk_1 (PMm318_A00480), pyk_2 (PMm318_A56400).

## Pentose phosphate pathway, non-oxidative phase, fructose-6P => ribose-5P (module M00007, complete in this genome)
1. D-Fructose 6-phosphate + D-Glyceraldehyde 3-phosphate <=> D-Erythrose 4-phosphate + D-Xylulose 5-phosphate (R01067, EC 2.2.1.1). Catalysed by transketolase: tkt (PMm318_A08080).
2. D-Erythrose 4-phosphate + D-Fructose 6-phosphate <=> Sedoheptulose 7-phosphate + D-Glyceraldehyde 3-phosphate. Sedoheptulose 7-phosphate + D-Glyceraldehyde 3-phosphate <=> D-Erythrose 4-phosphate + D-Fructose 6-phosphate (R08575, EC 2.2.1.2). Catalysed by transaldolase: tal (PMm318_A30350).
3. Sedoheptulose 7-phosphate + D-Glyceraldehyde 3-phosphate <=> D-Ribose 5-phosphate + D-Xylulose 5-phosphate (R01641, EC 2.2.1.1). Catalysed by transketolase: tkt.
4. D-Xylulose 5-phosphate <=> D-Ribulose 5-phosphate. D-Ribulose 5-phosphate <=> D-Xylulose 5-phosphate (R01529, EC 5.1.3.1). Catalysed by ribulose-phosphate 3-epimerase: rpe (PMm318_A06610).
5. D-Ribulose 5-phosphate <=> D-Ribose 5-phosphate. D-Ribose 5-phosphate <=> D-Ribulose 5-phosphate (R01056, EC 5.3.1.6). Catalysed by ribose 5-phosphate isomerase A: rpiA (PMm318_A09220).

## Serine biosynthesis, glycerate-3P => serine (module M00020, complete in this genome)
1. 3-Phospho-D-glycerate <=> 3-Phosphonooxypyruvate. 3-Phospho-D-glycerate + NAD+ <=> 3-Phosphonooxypyruvate + NADH + H+ (R01513, EC 1.1.1.95). Catalysed by D-3-phosphoglycerate dehydrogenase / 2-oxoglutarate reductase: serA (PMm318_A09280).
2. 3-Phosphonooxypyruvate <=> O-Phospho-L-serine. O-Phospho-L-serine + 2-Oxoglutarate <=> 3-Phosphonooxypyruvate + L-Glutamate (R04173, EC 2.6.1.52). Catalysed by phosphoserine aminotransferase: serC (PMm318_A27720).
3. O-Phospho-L-serine => L-Serine. O-Phospho-L-serine + H2O <=> L-Serine + Orthophosphate (R00582, EC 3.1.3.3). Catalysed by phosphoserine phosphatase: serB (PMm318_A16750); phosphoserine / homoserine phosphotransferase: thrH.

## Phenylalanine biosynthesis, chorismate => phenylpyruvate => phenylalanine (module M00024, complete in this genome)
1. Chorismate <=> Prephenate (R01715, EC 5.4.99.5). Catalysed by chorismate mutase: PMm318_A50110; chorismate mutase / prephenate dehydratase: pheA (PMm318_A27730).
2. Prephenate => Phenylpyruvate. Prephenate <=> Phenylpyruvate + H2O + CO2 (R01373, EC 4.2.1.51, 4.2.1.91). Catalysed by cyclohexadienyl dehydratase: PMm318_A30390; chorismate mutase / prephenate dehydratase: pheA.
3. Phenylpyruvate => L-Phenylalanine. L-Phenylalanine + 2-Oxoglutarate <=> Phenylpyruvate + L-Glutamate (R00694, EC 2.6.1.1, 2.6.1.57, 2.6.1.9). Catalysed by aspartate aminotransferase: PMm318_A57340; histidinol-phosphate aminotransferase: hisC_1, hisC_2, PMm318_A39250; aromatic-amino-acid transaminase: PMm318_A30520.

## Tyrosine biosynthesis, chorismate => arogenate => tyrosine (module M00040, complete in this genome)
1. Chorismate => Prephenate. Reaction R01715 (PMm318_A50110, pheA), as in step 1 of module M00024.
2. Prephenate => L-Arogenate. Oxaloacetate + L-Arogenate <=> L-Aspartate + Prephenate (R01731, EC 2.6.1.57). Catalysed by aromatic-amino-acid transaminase: PMm318_A30520.
3. L-Arogenate => L-Tyrosine. L-Arogenate + NAD+ <=> L-Tyrosine + CO2 + NADH + H+ (R00732, EC 1.3.1.43). Catalysed by cyclohexadieny/prephenate dehydrogenase / 3-phosphoshikimate 1-carboxyvinyltransferase: PMm318_A27750.

## Citrate cycle, first carbon oxidation, oxaloacetate => 2-oxoglutarate (module M00010, complete in this genome)
1. Oxaloacetate + Acetyl-CoA => Citrate. Citrate + CoA <=> Acetyl-CoA + H2O + Oxaloacetate (R00351, EC 2.3.3.1, 2.3.3.5). Catalysed by citrate synthase: gltA (PMm318_A56250); 2-methylcitrate synthase: prpC (PMm318_A54770).
2. Citrate => Isocitrate. Citrate <=> cis-Aconitate + H2O (R01325, EC 4.2.1.3). Catalysed by aconitate hydratase 2 / 2-methylisocitrate dehydratase: acnB (PMm318_A46440); aconitate hydratase A / 2-methylisocitrate dehydratase: acnA (PMm318_A29870). Then: Isocitrate <=> cis-Aconitate + H2O (R01900, EC 4.2.1.3). Catalysed by aconitate hydratase 2 / 2-methylisocitrate dehydratase: acnB; aconitate hydratase A / 2-methylisocitrate dehydratase: acnA. Alternatively: Citrate <=> Isocitrate (R01324, EC 4.2.1.3). Catalysed by aconitate hydratase 2 / 2-methylisocitrate dehydratase: acnB; aconitate hydratase A / 2-methylisocitrate dehydratase: acnA.
3. Isocitrate => 2-Oxoglutarate. Isocitrate + NADP+ <=> Oxalosuccinate + NADPH + H+ (R01899, EC 1.1.1.42). Catalysed by isocitrate dehydrogenase: icd (PMm318_A51290), PMm318_A51310. Then: Oxalosuccinate <=> 2-Oxoglutarate + CO2 (R00268, EC 1.1.1.42). Catalysed by isocitrate dehydrogenase: icd, PMm318_A51310. Alternatively: Isocitrate + NADP+ <=> 2-Oxoglutarate + CO2 + NADPH + H+ (R00267, EC 1.1.1.42). Catalysed by isocitrate dehydrogenase: icd, PMm318_A51310.

## Proline biosynthesis, glutamate => proline (module M00015, complete in this genome)
1. L-Glutamate => L-Glutamyl 5-phosphate. ATP + L-Glutamate <=> ADP + L-Glutamyl 5-phosphate (R00239, EC 2.7.2.11). Catalysed by glutamate 5-kinase: proB (PMm318_A04040).
2. L-Glutamyl 5-phosphate => L-Glutamate 5-semialdehyde. L-Glutamate 5-semialdehyde + Orthophosphate + NADP+ <=> L-Glutamyl 5-phosphate + NADPH + H+ (R03313, EC 1.2.1.41). Catalysed by glutamate-5-semialdehyde dehydrogenase: PMm318_A05250, PMm318_A42790, PMm318_A47420.
3. L-Glutamate 5-semialdehyde => (S)-1-Pyrroline-5-carboxylate. L-Glutamate 5-semialdehyde <=> (S)-1-Pyrroline-5-carboxylate + H2O (R03314). Non-enzymatic.
4. (S)-1-Pyrroline-5-carboxylate => L-Proline. L-Proline + NADP+ <=> (S)-1-Pyrroline-5-carboxylate + NADPH + H+ (R01251, EC 1.5.1.2). Catalysed by pyrroline-5-carboxylate reductase: proC (PMm318_A08640).

## Arginine biosynthesis, ornithine => arginine (module M00844, complete in this genome)
1. Carbamoyl phosphate + L-Ornithine => L-Citrulline. Carbamoyl phosphate + L-Ornithine <=> Orthophosphate + L-Citrulline (R01398, EC 2.1.3.3). Catalysed by ornithine carbamoyltransferase: argF (PMm318_A01200), PMm318_A43620.
2. L-Citrulline + L-Aspartate => N-(L-Arginino)succinate. ATP + L-Citrulline + L-Aspartate <=> AMP + Diphosphate + N-(L-Arginino)succinate (R01954, EC 6.3.4.5). Catalysed by argininosuccinate synthase: PMm318_A01100.
3. N-(L-Arginino)succinate => L-Arginine + Fumarate. N-(L-Arginino)succinate <=> Fumarate + L-Arginine (R01086, EC 4.3.2.1). Catalysed by argininosuccinate lyase: argH_1 (PMm318_A10210), argH_2 (PMm318_A35050).

## Cysteine biosynthesis, homocysteine + serine => cysteine (module M00338, complete in this genome)
1. L-Serine + L-Homocysteine => L-Cystathionine. L-Serine + L-Homocysteine <=> L-Cystathionine + H2O (R01290, EC 4.2.1.22). Catalysed by cystathionine beta-synthase: PMm318_A35710, PMm318_A38130.
2. L-Cystathionine => L-Cysteine. L-Cystathionine + H2O <=> L-Cysteine + Ammonia + 2-Oxobutanoate (R01001, EC 4.4.1.1). Catalysed by cystathionine gamma-lyase: PMm318_A35700.

## Tyrosine biosynthesis, chorismate => HPP => tyrosine (module M00025, partly present)
1. Chorismate => Prephenate. Reaction R01715 (PMm318_A50110, pheA), as in step 1 of module M00024.
2. Prephenate => 3-(4-Hydroxyphenyl)pyruvate. Prephenate + NAD+ <=> 3-(4-Hydroxyphenyl)pyruvate + CO2 + NADH + H+ (R01728, EC 1.3.1.12). Catalysed by cyclohexadieny/prephenate dehydrogenase / 3-phosphoshikimate 1-carboxyvinyltransferase: PMm318_A27750.
3. 3-(4-Hydroxyphenyl)pyruvate => L-Tyrosine. L-Tyrosine + 2-Oxoglutarate <=> 3-(4-Hydroxyphenyl)pyruvate + L-Glutamate (R00734, EC 2.6.1.1, 2.6.1.57, 2.6.1.9). Catalysed by aspartate aminotransferase: PMm318_A57340; histidinol-phosphate aminotransferase: hisC_1, hisC_2, PMm318_A39250; aromatic-amino-acid transaminase: PMm318_A30520.

## Isoleucine biosynthesis, pyruvate => 2-oxobutanoate (module M00535, partly present)
1. Pyruvate => (R)-2-Methylmalate. Reaction R07399. No gene is listed for this step.
2. (R)-2-Methylmalate => 2-Methylmaleate. (R)-2-Methylmalate <=> 2-Methylmaleate + H2O (R03896, EC 4.2.1.35). Catalysed by 3-isopropylmalate/(R)-2-methylmalate dehydratase large subunit: leuC (PMm318_A30640); 3-isopropylmalate/(R)-2-methylmalate dehydratase small subunit: leuD (PMm318_A30650).
3. 2-Methylmaleate => D-erythro-3-Methylmalate. 2-Methylmaleate + H2O <=> D-erythro-3-Methylmalate (R03898, EC 4.2.1.35). Catalysed by 3-isopropylmalate/(R)-2-methylmalate dehydratase large subunit: leuC; 3-isopropylmalate/(R)-2-methylmalate dehydratase small subunit: leuD.
4. D-erythro-3-Methylmalate => 2-Oxobutanoate. 2-Oxobutanoate + CO2 + NADH + H+ <=> D-erythro-3-Methylmalate + NAD+ (R00994, EC 1.1.1.85). Catalysed by 3-isopropylmalate dehydrogenase: leuB (PMm318_A30670).

## Further reactions
- N-Acetyl-L-citrulline => L-Citrulline. N-Acetyl-L-citrulline + H2O <=> Acetate + L-Citrulline (R09107, EC 3.5.1.16). Catalysed by acetylornithine deacetylase: argE_1, argE_2.
- L-Threonine => 2-Oxobutanoate. L-Threonine <=> 2-Oxobutanoate + Ammonia (R00996, EC 4.3.1.19). Catalysed by threonine dehydratase: ilvA (PMm318_A09210), PMm318_A44490, PMm318_A48190; L-serine/L-threonine ammonia-lyase: PMm318_A35650.
- L-Methionine => S-Adenosyl-L-methionine. Orthophosphate + Diphosphate + S-Adenosyl-L-methionine <=> ATP + L-Methionine + H2O (R00177, EC 2.5.1.6). Catalysed by S-adenosylmethionine synthetase: metK (PMm318_A08100).
- O-Phospho-L-homoserine => L-Threonine. O-Phospho-L-homoserine + H2O <=> L-Threonine + Orthophosphate (R01466, EC 4.2.3.1). Catalysed by threonine synthase: thrC_1 (PMm318_A01350), thrC_2 (PMm318_A35950).
- D-Fructose 1,6-bisphosphate <=> D-Glyceraldehyde 3-phosphate. D-Fructose 1,6-bisphosphate <=> Glycerone phosphate + D-Glyceraldehyde 3-phosphate (R01068, EC 4.1.2.13). Catalysed by fructose-bisphosphate aldolase, class II: fba (PMm318_A08020).
- L-Arogenate => L-Phenylalanine. L-Arogenate <=> L-Phenylalanine + H2O + CO2 (R00691, EC 4.2.1.51, 4.2.1.91). Catalysed by cyclohexadienyl dehydratase: PMm318_A30390; chorismate mutase / prephenate dehydratase: pheA.
- L-Serine => O-Acetyl-L-serine. L-Serine + Acetyl-CoA <=> O-Acetyl-L-serine + CoA (R00586, EC 2.3.1.30). Catalysed by serine O-acetyltransferase: PMm318_A14050, cysE (PMm318_A21650), PMm318_A34150.
- D-Ribose 5-phosphate => 5-Phospho-alpha-D-ribose 1-diphosphate. ATP + D-Ribose 5-phosphate <=> AMP + 5-Phospho-alpha-D-ribose 1-diphosphate (R01049, EC 2.7.6.1). Catalysed by ribose-phosphate pyrophosphokinase: PMm318_A02940, PMm318_A39490.
- Pyruvate => Oxaloacetate. ATP + Pyruvate + HCO3- <=> ADP + Orthophosphate + Oxaloacetate (R00344, EC 6.4.1.1). Catalysed by pyruvate carboxylase subunit A: PMm318_A11350; pyruvate carboxylase subunit B: oadA (PMm318_A11340).
- 3-Methyl-2-oxobutanoic acid => alpha-Isopropylmalate. alpha-Isopropylmalate + CoA <=> Acetyl-CoA + 3-Methyl-2-oxobutanoic acid + H2O (R01213, EC 2.3.3.13). Catalysed by 2-isopropylmalate synthase: leuA (PMm318_A21850).
- alpha-Isopropylmalate => (2R,3S)-3-Isopropylmalate. (2R,3S)-3-Isopropylmalate <=> alpha-Isopropylmalate (R10170, EC 4.2.1.33). Catalysed by 3-isopropylmalate/(R)-2-methylmalate dehydratase large subunit: leuC; 3-isopropylmalate/(R)-2-methylmalate dehydratase small subunit: leuD.
- (2R,3S)-3-Isopropylmalate => 4-Methyl-2-oxopentanoate. (2R,3S)-3-Isopropylmalate + NAD+ <=> 4-Methyl-2-oxopentanoate + CO2 + NADH + H+ (R10052, EC 1.1.1.85). Catalysed by 3-isopropylmalate dehydrogenase: leuB.
- L-Aspartate <=> Oxaloacetate. L-Aspartate + 2-Oxoglutarate <=> Oxaloacetate + L-Glutamate (R00355, EC 2.6.1.1). Catalysed by aspartate aminotransferase: PMm318_A57340.
- L-Aspartate => L-Asparagine. ATP + L-Aspartate + L-Glutamine + H2O <=> AMP + Diphosphate + L-Asparagine + L-Glutamate (R00578, EC 6.3.5.4). Catalysed by asparagine synthase (glutamine-hydrolysing): PMm318_A27480, asnB (PMm318_A27920).
- L-Glutamate => L-Glutamine. ATP + L-Glutamate + Ammonia <=> ADP + Orthophosphate + L-Glutamine (R00253, EC 6.3.1.2). Catalysed by glutamine synthetase: PMm318_A09450, PMm318_A09470, glnA (PMm318_A14980), PMm318_A37220, PMm318_A41600, PMm318_A47530, PMm318_A47690, PMm318_A48780, PMm318_A59390.
- L-Glutamine => L-Glutamate. 2 L-Glutamate + NADP+ <=> L-Glutamine + 2-Oxoglutarate + NADPH + H+ (R00114, EC 1.4.1.13). Catalysed by glutamate synthase (NADPH) large chain: gltB (PMm318_A15660); glutamate synthase (NADPH) small chain: PMm318_A15670.
- L-Threonine <=> Glycine. L-Threonine <=> Glycine + Acetaldehyde (R00751, EC 4.1.2.48). Catalysed by threonine aldolase: PMm318_A07550, ltaE (PMm318_A59480).
- Glycine <=> L-Serine. 5,10-Methylenetetrahydrofolate + Glycine + H2O <=> Tetrahydrofolate + L-Serine (R00945, EC 2.1.2.1). Catalysed by glycine hydroxymethyltransferase: PMm318_A04230, PMm318_A07530, PMm318_A50310.
- L-Serine => Pyruvate. L-Serine <=> Pyruvate + Ammonia (R00220, EC 4.3.1.17, 4.3.1.19). Catalysed by L-serine dehydratase: PMm318_A00020, PMm318_A07810, PMm318_A20900; threonine dehydratase: ilvA, PMm318_A44490, PMm318_A48190; L-serine/L-threonine ammonia-lyase: PMm318_A35650.
- 2-Oxoglutarate <=> L-Glutamate. L-Alanine + 2-Oxoglutarate <=> Pyruvate + L-Glutamate (R00258, EC 2.6.1.2). Catalysed by alanine-synthesizing transaminase: PMm318_A28730.
- (S)-1-Pyrroline-5-carboxylate => L-Proline. L-Proline + NAD+ <=> (S)-1-Pyrroline-5-carboxylate + NADH + H+ (R01248, EC 1.5.1.2). Catalysed by pyrroline-5-carboxylate reductase: proC.
- L-Phenylalanine => L-Tyrosine. Tetrahydrobiopterin + L-Phenylalanine + Oxygen <=> Dihydrobiopterin + L-Tyrosine + H2O (R01795, EC 1.14.16.1). Catalysed by phenylalanine-4-hydroxylase: phhA (PMm318_A57320).
- O-Acetyl-L-serine => S-Sulfo-L-cysteine. O-Acetyl-L-serine + Thiosulfate <=> S-Sulfo-L-cysteine + Acetate (R03132, EC 2.5.1.144). Catalysed by S-sulfo-L-cysteine synthase (O-acetyl-L-serine-dependent): cysM (PMm318_A59020).
- L-Histidinol => L-Histidine. L-Histidinol + 2 NAD+ + H2O <=> L-Histidine + 2 NADH + 2 H+ (R01158, EC 1.1.1.23). Catalysed by histidinol dehydrogenase: hisD.
- L-Leucine <=> 4-Methyl-2-oxopentanoate. L-Leucine + 2-Oxoglutarate <=> 4-Methyl-2-oxopentanoate + L-Glutamate (R01090, EC 2.6.1.42). Catalysed by branched-chain amino acid aminotransferase: PMm318_A21230, PMm318_A47060.

## Modules complete in this genome
- Valine/isoleucine biosynthesis, pyruvate => valine / 2-oxobutanoate => isoleucine (M00019)
- Serine biosynthesis, glycerate-3P => serine (M00020)
- Cysteine biosynthesis, serine => cysteine (M00021)
- Shikimate pathway, phosphoenolpyruvate + erythrose-4P => chorismate (M00022)
- Tryptophan biosynthesis, chorismate => tryptophan (M00023)
- Phenylalanine biosynthesis, chorismate => phenylpyruvate => phenylalanine (M00024)
- Histidine biosynthesis, PRPP => histidine (M00026)
- Ornithine biosynthesis, glutamate => ornithine (M00028)
- Tyrosine biosynthesis, chorismate => arogenate => tyrosine (M00040)
- Cysteine biosynthesis, homocysteine + serine => cysteine (M00338)
- Citrate cycle, first carbon oxidation, oxaloacetate => 2-oxoglutarate (M00010)
- Glycolysis, core module involving three-carbon compounds (M00002)
- PRPP biosynthesis, ribose-5P => PRPP (M00005)
- Pentose phosphate pathway, non-oxidative phase, fructose-6P => ribose-5P (M00007)
- Proline biosynthesis, glutamate => proline (M00015)
- Lysine biosynthesis, succinyl-DAP pathway, aspartate => lysine (M00016)
- Methionine biosynthesis, aspartate => homoserine => methionine (M00017)
- Threonine biosynthesis, aspartate => homoserine => threonine (M00018)
- Isoleucine biosynthesis, threonine => 2-oxobutanoate => isoleucine (M00570)
- Leucine biosynthesis, 2-oxoisovalerate => 2-oxoisocaproate (M00432)
- Arginine biosynthesis, ornithine => arginine (M00844)
